Cardiolipin Biosynthesis CL(a-15:0/17:0/19:0/i-20:0) (SMP0224473)

Organism: Homo sapiens
Category: Metabolite Pathway / Metabolic

Summary:
Cardiolipin (CL) is an important component of the inner mitochondrial membrane where it constitutes about 20% of the total lipid composition. It is essential for the optimal function of numerous enzymes that are involved in mitochondrial energy metabolism (Wikipedia). Cardiolipin biosynthesis occurs mainly in the mitochondria, but there also exists an alternative synthesis route for CDP-diacylglycerol that takes place in the endoplasmic reticulum. This second route may supplement this pathway. All membrane-localized enzymes are coloured dark green in the image. First, dihydroxyacetone phosphate (or glycerone phosphate) from glycolysis is used by the cytosolic enzyme glycerol-3-phosphate dehydrogenase [NAD(+)] to synthesize sn-glycerol 3-phosphate. Second, the mitochondrial outer membrane enzyme glycerol-3-phosphate acyltransferase esterifies an acyl-group to the sn-1 position of sn-glycerol 3-phosphate to form 1-acyl-sn-glycerol 3-phosphate (lysophosphatidic acid or LPA). Third, the enzyme 1-acyl-sn-glycerol-3-phosphate acyltransferase converts LPA into phosphatidic acid (PA or 1,2-diacyl-sn-glycerol 3-phosphate) by esterifying an acyl-group to the sn-2 position of the glycerol backbone. PA is then transferred to the inner mitochondrial membrane to continue cardiolipin synthesis. Fourth, magnesium-dependent phosphatidate cytidylyltransferase catalyzes the conversion of PA into CDP-diacylglycerol. Fifth, CDP-diacylglycerol--glycerol-3-phosphate 3-phosphatidyltransferase synthesizes phosphatidylglycerophosphate (PGP). Sixth, phosphatidylglycerophosphatase and protein-tyrosine phosphatase dephosphorylates PGP to form phosphatidylglycerol (PG). Last, cardiolipin synthase catalyzes the synthesis of cardiolipin by transferring a phosphatidyl group from a second CDP-diacylglycerol to PG. It requires a divalent metal cation cofactor.

References:
PMID 16678169, PMID 21173190, PMID 22409430, PMID 16460752, PMID 24549054, PMID 7772607, PMID 14702039, PMID 17974005